AGORA2 Escherichia coli EPEC C342 62: Vitamin B12 metabolism
Organism: Escherichia coli EPEC C342 62
21 reactions and 14 genes.

reaction | equation | compartment | EC | gene rule | PMID
adenosylcobinamide amidohydrolase | adenosyl-cobyric acid + 1-Aminopropan-2-ol ⇌ Adenosyl cobinamide + Water | cytosol | 3.5.1.90 | WP_001342507.1 | -
Adenosyl cobinamide kinase | Adenosyl cobinamide + ATP → Adenosyl cobinamide phosphate + ADP + proton | cytosol | 2.7.1.156 | BE74_RS0125185 or (BE74_RS22360 or WP_000951781.1) | -
Adenosyl cobinamide phosphate guanyltransferase | Adenosyl cobinamide phosphate + GTP + proton → Adenosine-GDP-cobinamide + Diphosphate | cytosol | 2.7.1.156 | 766166.3.2543_35.peg | -
Adenosylcobalamin 5-phosphate synthase | Adenosine-GDP-cobinamide + N1-(alpha-D-ribosyl)-5,6-dimethylbenzimidazole → Adenosylcobalamin + GMP + proton | cytosol | 3.1.3.73 | 766166.3.2542_37.peg | -
cob(I)alamin adenosyltransferase | ATP + Cob(I)alamin + proton ⇌ Adenosylcobalamin + triphosphate(5-) | cytosol | 2.5.1.17 | - | -
Cobinamide adenyltransferase | ATP + Cobinamide + proton ⇌ Adenosyl cobinamide + triphosphate(5-) | cytosol | 2.5.1.17 | - | -
Adenosyl cobinamide kinase (GTP) | Adenosyl cobinamide + GTP → Adenosyl cobinamide phosphate + GDP + proton | cytosol | 2.7.1.156 | BE74_RS0125185 or (WP_000951781.1 or BE74_RS22360) | -
adenosylcobinamide-phosphate synthase | adenosyl-cobyric acid + 1-Aminopropan-2-ol + ATP → Adenosyl cobinamide + ADP + proton + hydrogenphosphate | cytosol | 6.3.1.10 | 766166.3.1557.peg | -
adenosylcobinamide-phosphate synthase | adenosyl-cobyric acid + D-1-Aminopropan-2-ol O-phosphate + ATP → Adenosyl cobinamide phosphate + ADP + proton + hydrogenphosphate | cytosol | 6.3.1.10 | 766166.3.1557.peg | -
precorrin-4 C11-methyltransferase | S-Adenosyl-L-methionine + cobalt-precorrin 4 → S-Adenosyl-L-homocysteine + cobalt-precorrin 5 + proton | cytosol | 2.1.1.133 | - | -
S adenosyl L methionine precorrin 1 C methyltransferase | S-Adenosyl-L-methionine + Precorrin 1 ⇌ S-Adenosyl-L-homocysteine + dihydrosirohydrochlorin | cytosol | - | BE74_RS04830 | -
S adenosyl L methionine uroporphyrinogen III C methyltransferase | S-Adenosyl-L-methionine + Uroporphyrinogen III ⇌ S-Adenosyl-L-homocysteine + proton + Precorrin 1 | cytosol | - | BE74_RS04830 | -
sirohydrochlorin dehydrogenase (NAD) | dihydrosirohydrochlorin + Nicotinamide adenine dinucleotide → proton + Nicotinamide adenine dinucleotide - reduced + sirohydrochlorin | cytosol | 1.3.1.76, 2.1.1.107 | 766166.3.4246_1.peg or 766166.3.4246_1.peg | -
sirohydrochlorin ferrochelatase | Fe2+ + sirohydrochlorin → 3 proton + Siroheme | cytosol | 2.1.1.107, 1.3.1.76, 4.99.1.4 | BE74_RS04830 | -
precorrin-5 C1-methyltransferase | S-Adenosyl-L-methionine + cobalt-precorrin 5 + Water → Acetaldehyde + S-Adenosyl-L-homocysteine + cobalt-precorrin 6 + proton | cytosol | 2.1.1.- | - | -
Oxygen Independent coproporphyrinogen-III oxidase | 2 S-Adenosyl-L-methionine + Coproporphyrinogen III → 2 Carbon dioxide + 2 5-Deoxyadenosine + 2 L-methionine + Protoporphyrinogen IX | cytosol | 1.3.99.22 | BE74_RS02335 | -
protoporphyrinogen oxidase (anaerobic) | 3 Fumarate + Protoporphyrinogen IX → Protoporphyrin + 3 Succinate | cytosol | 1.3.3.4 | BE74_RS02430 | -
cob(II)yrinic acid a,c-diamide reductase | 2 Cob(II)yrinate a,c diamide + Nicotinamide adenine dinucleotide - reduced → 2 Cob(I)yrinate a,c diamide + proton + Nicotinamide adenine dinucleotide | cytosol | 1.16.8.1 | - | -
cob(I)yrinic acid a,c-diamide adenosyltransferase | ATP + Cob(I)yrinate a,c diamide + proton → Adenosyl cobyrinate diamide + triphosphate(5-) | cytosol | 2.5.1.17 | 766166.3.1704_29.peg or 766166.3.1705_29.peg | -
L threonine kinase | ATP + L-threonine → ADP + proton + L-Threonine O-3-phosphate | cytosol | 2.7.1.177 | - | -
alpha-ribazole 5-phosphate phosphatase | N1-(5-Phospho-alpha-D-ribosyl)-5,6-dimethylbenzimidazole + Water → hydrogenphosphate + N1-(alpha-D-ribosyl)-5,6-dimethylbenzimidazole | cytosol | 3.1.3.- | BE74_RS19570 | -